Reactions with no subsystem in Saccharomyces cerevisiae S288C (part 9 of 12)
Subsystem of yeast_7_00_cobra_with_groups (cnapy-org/metabolic-pathway-maps), a genome-scale metabolic model of Saccharomyces cerevisiae S288C. It holds 2210 reactions and 661 genes.

1516. PI 3,5-P2 phosphatase (1-16:1, 2-18:1), vacuolar membrane (r_3221)
   1-phosphatidyl-1D-myo-inositol 3,5-bisphosphate (1-16:1, 2-18:1) + H2O => 1-phosphatidyl-1D-myo-inositol 3-phosphate (1-16:1, 2-18:1) + phosphate  (vacuolar membrane)
   Genes: FIG4 and VAC14

1517. fatty-acid--CoA ligase (tetradecanoate), ER membrane (r_2195)
   myristate + coenzyme A + ATP <=> diphosphate + myristoyl-CoA + AMP  (endoplasmic reticulum membrane)
   Genes: FAA1 or FAA4

1518. elongase I (3-oxopalmitoyl-CoA) (r_2155)
   H+ + malonyl-CoA + myristoyl-CoA => coenzyme A + carbon dioxide + 3-oxopalmitoyl-CoA  (endoplasmic reticulum membrane)
   Genes: ELO1

1519. B-ketoacyl-CoA reductase ((S)-3-hydroxypalmitoyl-CoA) (r_2162)
   3-oxopalmitoyl-CoA + H+ + NADPH => (S)-3-hydroxypalmitoyl-CoA + NADP(+)  (endoplasmic reticulum membrane)
   Genes: IFA38

1520. B-hydroxyacyl-CoA dehydratase (trans-hexadec-2-enoyl-CoA) (r_2169)
   (S)-3-hydroxypalmitoyl-CoA <=> trans-hexadec-2-enoyl-CoA + H2O  (endoplasmic reticulum membrane)
   Genes: PHS1

1521. trans-2-enoyl-CoA reductase (n-C16:0CoA) (r_2176)
   H+ + NADPH + trans-hexadec-2-enoyl-CoA => palmitoyl-CoA + NADP(+)  (endoplasmic reticulum membrane)
   Genes: TSC13

1522. elongase II (3-oxooctadecanoyl-CoA) (r_2156)
   H+ + malonyl-CoA + palmitoyl-CoA => coenzyme A + carbon dioxide + 3-oxooctadecanoyl-CoA  (endoplasmic reticulum membrane)
   Genes: ELO2

1523. B-ketoacyl-CoA reductase (3-hydroxyoctadecanoyl-CoA) (r_2163)
   H+ + NADPH + 3-oxooctadecanoyl-CoA => NADP(+) + 3-hydroxyoctadecanoyl-CoA  (endoplasmic reticulum membrane)
   Genes: IFA38

1524. B-hydroxyacyl-CoA dehydratase (trans-octadec-2-enoyl-CoA) (r_2170)
   3-hydroxyoctadecanoyl-CoA <=> trans-octadec-2-enoyl-CoA + H2O  (endoplasmic reticulum membrane)
   Genes: PHS1

1525. trans-2-enoyl-CoA reductase (n-C18:0CoA) (r_2177)
   H+ + NADPH + trans-octadec-2-enoyl-CoA => stearoyl-CoA + NADP(+)  (endoplasmic reticulum membrane)
   Genes: TSC13

1526. elongase II or III (3-oxoicosanoyl-CoA) (r_2157)
   H+ + stearoyl-CoA + malonyl-CoA => 3-oxoicosanoyl-CoA + coenzyme A + carbon dioxide  (endoplasmic reticulum membrane)
   Genes: ELO2 or ELO3

1527. B-ketoacyl-CoA reductase (3-hydroxyicosanoyl-CoA) (r_2164)
   3-oxoicosanoyl-CoA + H+ + NADPH => 3-hydroxyicosanoyl-CoA + NADP(+)  (endoplasmic reticulum membrane)
   Genes: IFA38

1528. B-hydroxyacyl-CoA dehydratase (trans-icos-2-enoyl-CoA) (r_2171)
   3-hydroxyicosanoyl-CoA <=> H2O + trans-icos-2-enoyl-CoA  (endoplasmic reticulum membrane)
   Genes: PHS1

1529. trans-2-enoyl-CoA reductase (n-C20:0CoA) (r_2178)
   H+ + NADPH + trans-icos-2-enoyl-CoA => icosanoyl-CoA + NADP(+)  (endoplasmic reticulum membrane)
   Genes: TSC13

1530. elongase II or III (3-oxodocosanoyl-CoA) (r_2158)
   icosanoyl-CoA + H+ + malonyl-CoA => coenzyme A + carbon dioxide + 3-oxodocosanoyl-CoA  (endoplasmic reticulum membrane)
   Genes: ELO2 or ELO3

1531. B-ketoacyl-CoA reductase (3-hydroxydocosanoyl-CoA) (r_2165)
   H+ + NADPH + 3-oxodocosanoyl-CoA => NADP(+) + 3-hydroxydocosanoyl-CoA  (endoplasmic reticulum membrane)
   Genes: IFA38

1532. B-hydroxyacyl-CoA dehydratase (trans-docos-2-enoyl-CoA) (r_2172)
   3-hydroxydocosanoyl-CoA <=> H2O + trans-docos-2-enoyl-CoA  (endoplasmic reticulum membrane)
   Genes: PHS1

1533. trans-2-enoyl-CoA reductase (n-C22:0CoA) (r_2179)
   H+ + NADPH + trans-docos-2-enoyl-CoA => NADP(+) + docosanoyl-CoA  (endoplasmic reticulum membrane)
   Genes: TSC13

1534. dihydroxyacetone phosphate acyltransferase (18:0), ER membrane (r_2314)
   stearoyl-CoA + dihydroxyacetone phosphate => acylglycerone phosphate (18:0) + coenzyme A  (endoplasmic reticulum membrane)
   Genes: GPT2

1535. acyl dhap reductase (18:0), ER membrane (r_2326)
   acylglycerone phosphate (18:0) + H+ + NADPH => NADP(+) + 1-acyl-sn-glycerol 3-phosphate (18:0)  (endoplasmic reticulum membrane)
   Genes: AYR1

1536. 1-acyl-sn-glycerol-3-phosphate acyltransferase (1-18:0, 2-18:1), ER membrane (r_2337)
   oleoyl-CoA + 1-acyl-sn-glycerol 3-phosphate (18:0) => coenzyme A + phosphatidate (1-18:0, 2-18:1)  (endoplasmic reticulum membrane)
   Genes: SLC1 or ALE1

1537. PA phosphatase (1-18:0, 2-18:1), ER membrane (r_2349)
   phosphatidate (1-18:0, 2-18:1) + H2O => diglyceride (1-18:0, 2-18:1) + phosphate  (endoplasmic reticulum membrane)
   Genes: PAH1

1538. PE (1-18:1, 2-18:1) diacylglycerol (1-18:0, 2-18:1) acyltransferase, ER membrane (r_2939)
   diglyceride (1-18:0, 2-18:1) + phosphatidylethanolamine (1-18:1, 2-18:1) <=> triglyceride (1-18:0, 2-18:1, 3-18:1) + 1-acylglycerophosphoethanolamine (18:1)  (endoplasmic reticulum membrane)
   Genes: LRO1

1539. PE (1-18:0, 2-18:1) diacylglycerol (1-18:0, 2-18:1) acyltransferase, ER membrane (r_2938)
   diglyceride (1-18:0, 2-18:1) + phosphatidylethanolamine (1-18:0, 2-18:1) <=> triglyceride (1-18:0, 2-18:1, 3-18:1) + 1-acylglycerophosphoethanolamine (18:0)  (endoplasmic reticulum membrane)
   Genes: LRO1

1540. PE (1-16:1, 2-18:1) diacylglycerol (1-18:0, 2-18:1) acyltransferase, ER membrane (r_2937)
   diglyceride (1-18:0, 2-18:1) + phosphatidylethanolamine (1-16:1, 2-18:1) <=> 1-acylglycerophosphoethanolamine (16:1) + triglyceride (1-18:0, 2-18:1, 3-18:1)  (endoplasmic reticulum membrane)
   Genes: LRO1

1541. PE (1-16:0, 2-18:1) diacylglycerol (1-18:0, 2-18:1) acyltransferase, ER membrane (r_2936)
   diglyceride (1-18:0, 2-18:1) + phosphatidylethanolamine (1-16:0, 2-18:1) <=> triglyceride (1-18:0, 2-18:1, 3-18:1) + 1-acylglycerophosphoethanolamine (16:0)  (endoplasmic reticulum membrane)
   Genes: LRO1

1542. isa triglyceride for TAG (1-18:0, 2-18:1, 3-18:1) (r_4035)
   triglyceride (1-18:0, 2-18:1, 3-18:1) => triglyceride  (endoplasmic reticulum membrane)

1543. PC (1-18:0, 2-18:1) diacylglycerol (1-18:0, 2-18:1) acyltransferase, ER membrane (r_3002)
   diglyceride (1-18:0, 2-18:1) + phosphatidylcholine (1-18:0, 2-18:1) <=> triglyceride (1-18:0, 2-18:1, 3-18:1) + 1-acylglycerophosphocholine (18:0)  (endoplasmic reticulum membrane)
   Genes: LRO1

1544. PC (1-18:1, 2-18:1) diacylglycerol (1-18:0, 2-18:1) acyltransferase, ER membrane (r_3003)
   diglyceride (1-18:0, 2-18:1) + phosphatidylcholine (1-18:1, 2-18:1) <=> triglyceride (1-18:0, 2-18:1, 3-18:1) + 1-acylglycerophosphocholine (18:1)  (endoplasmic reticulum membrane)
   Genes: LRO1

1545. PC (1-16:0, 2-18:1) diacylglycerol (1-18:0, 2-18:1) acyltransferase, ER membrane (r_3000)
   diglyceride (1-18:0, 2-18:1) + phosphatidylcholine (1-16:0, 2-18:1) <=> 1-acylglycerophosphocholine (16:0) + triglyceride (1-18:0, 2-18:1, 3-18:1)  (endoplasmic reticulum membrane)
   Genes: LRO1

1546. PC (1-16:1, 2-18:1) diacylglycerol (1-18:0, 2-18:1) acyltransferase, ER membrane (r_3001)
   diglyceride (1-18:0, 2-18:1) + phosphatidylcholine (1-16:1, 2-18:1) <=> triglyceride (1-18:0, 2-18:1, 3-18:1) + 1-acylglycerophosphocholine (16:1)  (endoplasmic reticulum membrane)
   Genes: LRO1

1547. LPC phospholipase B (16:1), ER membrane (r_3031)
   1-acylglycerophosphocholine (16:1) + H2O => palmitoleate + H+ + sn-glycero-3-phosphocholine  (endoplasmic reticulum membrane)
   Genes: NTE1

1548. fatty-acid--CoA ligase (hexadecenoate), ER membrane (r_2197)
   palmitoleate + coenzyme A + ATP <=> diphosphate + AMP + palmitoleoyl-CoA  (endoplasmic reticulum membrane)
   Genes: FAA1 or FAA4

1549. diacylglycerol acyltransferase (1-18:0, 2-16:1, 3-16:1), ER membrane (r_2380)
   diglyceride (1-18:0, 2-16:1) + palmitoleoyl-CoA => coenzyme A + triglyceride (1-18:0, 2-16:1, 3-16:1)  (endoplasmic reticulum membrane)
   Genes: DGA1 or ARE1 or ARE2

1550. PE (1-16:0, 2-16:1) diacylglycerol (1-18:0, 2-16:1) acyltransferase, ER membrane (r_2900)
   diglyceride (1-18:0, 2-16:1) + phosphatidylethanolamine (1-16:0, 2-16:1) <=> triglyceride (1-18:0, 2-16:1, 3-16:1) + 1-acylglycerophosphoethanolamine (16:0)  (endoplasmic reticulum membrane)
   Genes: LRO1

1551. PE (1-16:1, 2-16:1) diacylglycerol (1-18:0, 2-16:1) acyltransferase, ER membrane (r_2901)
   phosphatidylethanolamine (1-16:1, 2-16:1) + diglyceride (1-18:0, 2-16:1) <=> triglyceride (1-18:0, 2-16:1, 3-16:1) + 1-acylglycerophosphoethanolamine (16:1)  (endoplasmic reticulum membrane)
   Genes: LRO1

1552. PE (1-18:1, 2-16:1) diacylglycerol (1-18:0, 2-16:1) acyltransferase, ER membrane (r_2903)
   diglyceride (1-18:0, 2-16:1) + phosphatidylethanolamine (1-18:1, 2-16:1) <=> triglyceride (1-18:0, 2-16:1, 3-16:1) + 1-acylglycerophosphoethanolamine (18:1)  (endoplasmic reticulum membrane)
   Genes: LRO1

1553. PC (1-18:0, 2-16:1) diacylglycerol (1-18:0, 2-16:1) acyltransferase, ER membrane (r_2966)
   diglyceride (1-18:0, 2-16:1) + phosphatidylcholine (1-18:0, 2-16:1) <=> triglyceride (1-18:0, 2-16:1, 3-16:1) + 1-acylglycerophosphocholine (18:0)  (endoplasmic reticulum membrane)
   Genes: LRO1

1554. PE (1-18:0, 2-16:1) diacylglycerol (1-18:0, 2-16:1) acyltransferase, ER membrane (r_2902)
   diglyceride (1-18:0, 2-16:1) + phosphatidylethanolamine (1-18:0, 2-16:1) <=> triglyceride (1-18:0, 2-16:1, 3-16:1) + 1-acylglycerophosphoethanolamine (18:0)  (endoplasmic reticulum membrane)
   Genes: LRO1

1555. PC (1-18:1, 2-16:1) diacylglycerol (1-18:0, 2-16:1) acyltransferase, ER membrane (r_2967)
   phosphatidylcholine (1-18:1, 2-16:1) + diglyceride (1-18:0, 2-16:1) <=> triglyceride (1-18:0, 2-16:1, 3-16:1) + 1-acylglycerophosphocholine (18:1)  (endoplasmic reticulum membrane)
   Genes: LRO1

1556. PC (1-16:0, 2-16:1) diacylglycerol (1-18:0, 2-16:1) acyltransferase, ER membrane (r_2964)
   phosphatidylcholine (1-16:0, 2-16:1) + diglyceride (1-18:0, 2-16:1) <=> triglyceride (1-18:0, 2-16:1, 3-16:1) + 1-acylglycerophosphocholine (16:0)  (endoplasmic reticulum membrane)
   Genes: LRO1

1557. PC (1-16:1, 2-16:1) diacylglycerol (1-18:0, 2-16:1) acyltransferase, ER membrane (r_2965)
   diglyceride (1-18:0, 2-16:1) + phosphatidylcholine (1-16:1, 2-16:1) <=> 1-acylglycerophosphocholine (16:1) + triglyceride (1-18:0, 2-16:1, 3-16:1)  (endoplasmic reticulum membrane)
   Genes: LRO1

1558. isa triglyceride for TAG (1-18:0, 2-16:1, 3-16:1) (r_4018)
   triglyceride (1-18:0, 2-16:1, 3-16:1) => triglyceride  (endoplasmic reticulum membrane)

1559. PC (1-16:1, 2-16:1) diacylglycerol (1-16:1, 2-18:1) acyltransferase, ER membrane (r_2989)
   diglyceride (1-16:1, 2-18:1) + phosphatidylcholine (1-16:1, 2-16:1) <=> triglyceride (1-16:1, 2-18:1, 3-16:1) + 1-acylglycerophosphocholine (16:1)  (endoplasmic reticulum membrane)
   Genes: LRO1

1560. PE (1-18:0, 2-16:1) diacylglycerol (1-16:1, 2-18:1) acyltransferase, ER membrane (r_2926)
   diglyceride (1-16:1, 2-18:1) + phosphatidylethanolamine (1-18:0, 2-16:1) <=> triglyceride (1-16:1, 2-18:1, 3-16:1) + 1-acylglycerophosphoethanolamine (18:0)  (endoplasmic reticulum membrane)
   Genes: LRO1

1561. PE (1-18:1, 2-16:1) diacylglycerol (1-16:1, 2-18:1) acyltransferase, ER membrane (r_2927)
   diglyceride (1-16:1, 2-18:1) + phosphatidylethanolamine (1-18:1, 2-16:1) <=> 1-acylglycerophosphoethanolamine (18:1) + triglyceride (1-16:1, 2-18:1, 3-16:1)  (endoplasmic reticulum membrane)
   Genes: LRO1

1562. PE (1-16:0, 2-16:1) diacylglycerol (1-16:1, 2-18:1) acyltransferase, ER membrane (r_2924)
   diglyceride (1-16:1, 2-18:1) + phosphatidylethanolamine (1-16:0, 2-16:1) <=> 1-acylglycerophosphoethanolamine (16:0) + triglyceride (1-16:1, 2-18:1, 3-16:1)  (endoplasmic reticulum membrane)
   Genes: LRO1

1563. PE (1-16:1, 2-16:1) diacylglycerol (1-16:1, 2-18:1) acyltransferase, ER membrane (r_2925)
   phosphatidylethanolamine (1-16:1, 2-16:1) + diglyceride (1-16:1, 2-18:1) <=> triglyceride (1-16:1, 2-18:1, 3-16:1) + 1-acylglycerophosphoethanolamine (16:1)  (endoplasmic reticulum membrane)
   Genes: LRO1

1564. PC (1-16:0, 2-16:1) diacylglycerol (1-16:1, 2-18:1) acyltransferase, ER membrane (r_2988)
   phosphatidylcholine (1-16:0, 2-16:1) + diglyceride (1-16:1, 2-18:1) <=> 1-acylglycerophosphocholine (16:0) + triglyceride (1-16:1, 2-18:1, 3-16:1)  (endoplasmic reticulum membrane)
   Genes: LRO1

1565. isa triglyceride for TAG (1-16:1, 2-18:1, 3-16:1) (r_4017)
   triglyceride (1-16:1, 2-18:1, 3-16:1) => triglyceride  (endoplasmic reticulum membrane)

1566. PC (1-18:1, 2-16:1) diacylglycerol (1-16:1, 2-18:1) acyltransferase, ER membrane (r_2991)
   phosphatidylcholine (1-18:1, 2-16:1) + diglyceride (1-16:1, 2-18:1) <=> triglyceride (1-16:1, 2-18:1, 3-16:1) + 1-acylglycerophosphocholine (18:1)  (endoplasmic reticulum membrane)
   Genes: LRO1

1567. PC (1-18:0, 2-16:1) diacylglycerol (1-16:1, 2-18:1) acyltransferase, ER membrane (r_2990)
   diglyceride (1-16:1, 2-18:1) + phosphatidylcholine (1-18:0, 2-16:1) <=> 1-acylglycerophosphocholine (18:0) + triglyceride (1-16:1, 2-18:1, 3-16:1)  (endoplasmic reticulum membrane)
   Genes: LRO1

1568. LPC phospholipase B (18:0), ER membrane (r_3032)
   1-acylglycerophosphocholine (18:0) + H2O => H+ + sn-glycero-3-phosphocholine + stearate  (endoplasmic reticulum membrane)
   Genes: NTE1

1569. fatty-acid--CoA ligase (octadecanoate), ER membrane (r_2198)
   coenzyme A + ATP + stearate <=> stearoyl-CoA + diphosphate + AMP  (endoplasmic reticulum membrane)
   Genes: FAA1 or FAA4

1570. glycerol-3-phosphate acyltransferase (18:0), ER membrane (r_2310)
   glycerol 3-phosphate + stearoyl-CoA => 1-acyl-sn-glycerol 3-phosphate (18:0) + coenzyme A  (endoplasmic reticulum membrane)
   Genes: GPT2

1571. 1-acyl-sn-glycerol-3-phosphate acyltransferase (1-18:0, 2-16:1), ER membrane (r_2336)
   1-acyl-sn-glycerol 3-phosphate (18:0) + palmitoleoyl-CoA => coenzyme A + phosphatidate (1-18:0, 2-16:1)  (endoplasmic reticulum membrane)
   Genes: ALE1

1572. PA phosphatase (1-18:0, 2-16:1), ER membrane (r_2348)
   phosphatidate (1-18:0, 2-16:1) + H2O => diglyceride (1-18:0, 2-16:1) + phosphate  (endoplasmic reticulum membrane)
   Genes: PAH1

1573. PE (1-16:0, 2-18:1) diacylglycerol (1-18:0, 2-16:1) acyltransferase, ER membrane (r_2904)
   phosphatidylethanolamine (1-16:0, 2-18:1) + diglyceride (1-18:0, 2-16:1) <=> triglyceride (1-18:0, 2-16:1, 3-18:1) + 1-acylglycerophosphoethanolamine (16:0)  (endoplasmic reticulum membrane)
   Genes: LRO1

1574. PE (1-16:1, 2-18:1) diacylglycerol (1-18:0, 2-16:1) acyltransferase, ER membrane (r_2905)
   phosphatidylethanolamine (1-16:1, 2-18:1) + diglyceride (1-18:0, 2-16:1) <=> triglyceride (1-18:0, 2-16:1, 3-18:1) + 1-acylglycerophosphoethanolamine (16:1)  (endoplasmic reticulum membrane)
   Genes: LRO1

1575. PE (1-18:0, 2-18:1) diacylglycerol (1-18:0, 2-16:1) acyltransferase, ER membrane (r_2906)
   diglyceride (1-18:0, 2-16:1) + phosphatidylethanolamine (1-18:0, 2-18:1) <=> triglyceride (1-18:0, 2-16:1, 3-18:1) + 1-acylglycerophosphoethanolamine (18:0)  (endoplasmic reticulum membrane)
   Genes: LRO1

1576. isa triglyceride for TAG (1-18:0, 2-16:1, 3-18:1) (r_4034)
   triglyceride (1-18:0, 2-16:1, 3-18:1) => triglyceride  (endoplasmic reticulum membrane)

1577. PC (1-16:0, 2-18:1) diacylglycerol (1-18:0, 2-16:1) acyltransferase, ER membrane (r_2968)
   phosphatidylcholine (1-16:0, 2-18:1) + diglyceride (1-18:0, 2-16:1) <=> 1-acylglycerophosphocholine (16:0) + triglyceride (1-18:0, 2-16:1, 3-18:1)  (endoplasmic reticulum membrane)
   Genes: LRO1

1578. PC (1-16:1, 2-18:1) diacylglycerol (1-18:0, 2-16:1) acyltransferase, ER membrane (r_2969)
   phosphatidylcholine (1-16:1, 2-18:1) + diglyceride (1-18:0, 2-16:1) <=> triglyceride (1-18:0, 2-16:1, 3-18:1) + 1-acylglycerophosphocholine (16:1)  (endoplasmic reticulum membrane)
   Genes: LRO1

1579. PC (1-18:1, 2-18:1) diacylglycerol (1-18:0, 2-16:1) acyltransferase, ER membrane (r_2971)
   diglyceride (1-18:0, 2-16:1) + phosphatidylcholine (1-18:1, 2-18:1) <=> triglyceride (1-18:0, 2-16:1, 3-18:1) + 1-acylglycerophosphocholine (18:1)  (endoplasmic reticulum membrane)
   Genes: LRO1

1580. PC (1-18:0, 2-18:1) diacylglycerol (1-18:0, 2-16:1) acyltransferase, ER membrane (r_2970)
   phosphatidylcholine (1-18:0, 2-18:1) + diglyceride (1-18:0, 2-16:1) <=> 1-acylglycerophosphocholine (18:0) + triglyceride (1-18:0, 2-16:1, 3-18:1)  (endoplasmic reticulum membrane)
   Genes: LRO1

1581. PE (1-18:1, 2-18:1) diacylglycerol (1-18:0, 2-16:1) acyltransferase, ER membrane (r_2907)
   diglyceride (1-18:0, 2-16:1) + phosphatidylethanolamine (1-18:1, 2-18:1) <=> triglyceride (1-18:0, 2-16:1, 3-18:1) + 1-acylglycerophosphoethanolamine (18:1)  (endoplasmic reticulum membrane)
   Genes: LRO1

1582. PE (1-18:1, 2-18:1) diacylglycerol (1-16:1, 2-18:1) acyltransferase, ER membrane (r_2931)
   diglyceride (1-16:1, 2-18:1) + phosphatidylethanolamine (1-18:1, 2-18:1) <=> triglyceride (1-16:1, 2-18:1, 3-18:1) + 1-acylglycerophosphoethanolamine (18:1)  (endoplasmic reticulum membrane)
   Genes: LRO1

1583. PE (1-16:0, 2-18:1) diacylglycerol (1-16:1, 2-18:1) acyltransferase, ER membrane (r_2928)
   diglyceride (1-16:1, 2-18:1) + phosphatidylethanolamine (1-16:0, 2-18:1) <=> triglyceride (1-16:1, 2-18:1, 3-18:1) + 1-acylglycerophosphoethanolamine (16:0)  (endoplasmic reticulum membrane)
   Genes: LRO1

1584. PE (1-16:1, 2-18:1) diacylglycerol (1-16:1, 2-18:1) acyltransferase, ER membrane (r_2929)
   phosphatidylethanolamine (1-16:1, 2-18:1) + diglyceride (1-16:1, 2-18:1) <=> triglyceride (1-16:1, 2-18:1, 3-18:1) + 1-acylglycerophosphoethanolamine (16:1)  (endoplasmic reticulum membrane)
   Genes: LRO1

1585. PE (1-18:0, 2-18:1) diacylglycerol (1-16:1, 2-18:1) acyltransferase, ER membrane (r_2930)
   diglyceride (1-16:1, 2-18:1) + phosphatidylethanolamine (1-18:0, 2-18:1) <=> triglyceride (1-16:1, 2-18:1, 3-18:1) + 1-acylglycerophosphoethanolamine (18:0)  (endoplasmic reticulum membrane)
   Genes: LRO1

1586. isa triglyceride for TAG (1-16:1, 2-18:1, 3-18:1) (r_4033)
   triglyceride (1-16:1, 2-18:1, 3-18:1) => triglyceride  (endoplasmic reticulum membrane)

1587. PC (1-16:0, 2-18:1) diacylglycerol (1-16:1, 2-18:1) acyltransferase, ER membrane (r_2992)
   phosphatidylcholine (1-16:0, 2-18:1) + diglyceride (1-16:1, 2-18:1) <=> triglyceride (1-16:1, 2-18:1, 3-18:1) + 1-acylglycerophosphocholine (16:0)  (endoplasmic reticulum membrane)
   Genes: LRO1

1588. PC (1-16:1, 2-18:1) diacylglycerol (1-16:1, 2-18:1) acyltransferase, ER membrane (r_2993)
   diglyceride (1-16:1, 2-18:1) + phosphatidylcholine (1-16:1, 2-18:1) <=> triglyceride (1-16:1, 2-18:1, 3-18:1) + 1-acylglycerophosphocholine (16:1)  (endoplasmic reticulum membrane)
   Genes: LRO1

1589. PC (1-18:1, 2-18:1) diacylglycerol (1-16:1, 2-18:1) acyltransferase, ER membrane (r_2995)
   diglyceride (1-16:1, 2-18:1) + phosphatidylcholine (1-18:1, 2-18:1) <=> triglyceride (1-16:1, 2-18:1, 3-18:1) + 1-acylglycerophosphocholine (18:1)  (endoplasmic reticulum membrane)
   Genes: LRO1

1590. PC (1-18:0, 2-18:1) diacylglycerol (1-16:1, 2-18:1) acyltransferase, ER membrane (r_2994)
   diglyceride (1-16:1, 2-18:1) + phosphatidylcholine (1-18:0, 2-18:1) <=> triglyceride (1-16:1, 2-18:1, 3-18:1) + 1-acylglycerophosphocholine (18:0)  (endoplasmic reticulum membrane)
   Genes: LRO1

1591. PC (1-18:0, 2-18:1) diacylglycerol (1-18:1, 2-18:1) acyltransferase, ER membrane (r_3010)
   phosphatidylcholine (1-18:0, 2-18:1) + diglyceride (1-18:1, 2-18:1) <=> triglyceride (1-18:1, 2-18:1, 3-18:1) + 1-acylglycerophosphocholine (18:0)  (endoplasmic reticulum membrane)
   Genes: LRO1

1592. isa triglyceride for TAG (1-18:1, 2-18:1, 3-18:1) (r_4037)
   triglyceride (1-18:1, 2-18:1, 3-18:1) => triglyceride  (endoplasmic reticulum membrane)

1593. PC (1-16:0, 2-18:1) diacylglycerol (1-18:1, 2-18:1) acyltransferase, ER membrane (r_3008)
   phosphatidylcholine (1-16:0, 2-18:1) + diglyceride (1-18:1, 2-18:1) <=> triglyceride (1-18:1, 2-18:1, 3-18:1) + 1-acylglycerophosphocholine (16:0)  (endoplasmic reticulum membrane)
   Genes: LRO1

1594. PC (1-16:1, 2-18:1) diacylglycerol (1-18:1, 2-18:1) acyltransferase, ER membrane (r_3009)
   phosphatidylcholine (1-16:1, 2-18:1) + diglyceride (1-18:1, 2-18:1) <=> triglyceride (1-18:1, 2-18:1, 3-18:1) + 1-acylglycerophosphocholine (16:1)  (endoplasmic reticulum membrane)
   Genes: LRO1

1595. PC (1-18:1, 2-18:1) diacylglycerol (1-18:1, 2-18:1) acyltransferase, ER membrane (r_3011)
   phosphatidylcholine (1-18:1, 2-18:1) + diglyceride (1-18:1, 2-18:1) <=> triglyceride (1-18:1, 2-18:1, 3-18:1) + 1-acylglycerophosphocholine (18:1)  (endoplasmic reticulum membrane)
   Genes: LRO1

1596. PE (1-16:0, 2-18:1) diacylglycerol (1-18:1, 2-18:1) acyltransferase, ER membrane (r_2944)
   phosphatidylethanolamine (1-16:0, 2-18:1) + diglyceride (1-18:1, 2-18:1) <=> triglyceride (1-18:1, 2-18:1, 3-18:1) + 1-acylglycerophosphoethanolamine (16:0)  (endoplasmic reticulum membrane)
   Genes: LRO1

1597. PE (1-16:1, 2-18:1) diacylglycerol (1-18:1, 2-18:1) acyltransferase, ER membrane (r_2945)
   phosphatidylethanolamine (1-16:1, 2-18:1) + diglyceride (1-18:1, 2-18:1) <=> triglyceride (1-18:1, 2-18:1, 3-18:1) + 1-acylglycerophosphoethanolamine (16:1)  (endoplasmic reticulum membrane)
   Genes: LRO1

1598. PE (1-18:0, 2-18:1) diacylglycerol (1-18:1, 2-18:1) acyltransferase, ER membrane (r_2946)
   phosphatidylethanolamine (1-18:0, 2-18:1) + diglyceride (1-18:1, 2-18:1) <=> triglyceride (1-18:1, 2-18:1, 3-18:1) + 1-acylglycerophosphoethanolamine (18:0)  (endoplasmic reticulum membrane)
   Genes: LRO1

1599. PE (1-18:1, 2-18:1) diacylglycerol (1-18:1, 2-18:1) acyltransferase, ER membrane (r_2947)
   phosphatidylethanolamine (1-18:1, 2-18:1) + diglyceride (1-18:1, 2-18:1) <=> 1-acylglycerophosphoethanolamine (18:1) + triglyceride (1-18:1, 2-18:1, 3-18:1)  (endoplasmic reticulum membrane)
   Genes: LRO1

1600. PE (1-18:1, 2-16:1) diacylglycerol (1-18:0, 2-18:1) acyltransferase, ER membrane (r_2935)
   diglyceride (1-18:0, 2-18:1) + phosphatidylethanolamine (1-18:1, 2-16:1) <=> triglyceride (1-18:0, 2-18:1, 3-16:1) + 1-acylglycerophosphoethanolamine (18:1)  (endoplasmic reticulum membrane)
   Genes: LRO1

1601. PE (1-16:1, 2-16:1) diacylglycerol (1-18:0, 2-18:1) acyltransferase, ER membrane (r_2933)
   diglyceride (1-18:0, 2-18:1) + phosphatidylethanolamine (1-16:1, 2-16:1) <=> triglyceride (1-18:0, 2-18:1, 3-16:1) + 1-acylglycerophosphoethanolamine (16:1)  (endoplasmic reticulum membrane)
   Genes: LRO1

1602. PE (1-18:0, 2-16:1) diacylglycerol (1-18:0, 2-18:1) acyltransferase, ER membrane (r_2934)
   diglyceride (1-18:0, 2-18:1) + phosphatidylethanolamine (1-18:0, 2-16:1) <=> 1-acylglycerophosphoethanolamine (18:0) + triglyceride (1-18:0, 2-18:1, 3-16:1)  (endoplasmic reticulum membrane)
   Genes: LRO1

1603. PE (1-16:0, 2-16:1) diacylglycerol (1-18:0, 2-18:1) acyltransferase, ER membrane (r_2932)
   diglyceride (1-18:0, 2-18:1) + phosphatidylethanolamine (1-16:0, 2-16:1) <=> triglyceride (1-18:0, 2-18:1, 3-16:1) + 1-acylglycerophosphoethanolamine (16:0)  (endoplasmic reticulum membrane)
   Genes: LRO1

1604. isa triglyceride for TAG (1-18:0, 2-18:1, 3-16:1) (r_4019)
   triglyceride (1-18:0, 2-18:1, 3-16:1) => triglyceride  (endoplasmic reticulum membrane)

1605. PC (1-18:1, 2-16:1) diacylglycerol (1-18:0, 2-18:1) acyltransferase, ER membrane (r_2999)
   diglyceride (1-18:0, 2-18:1) + phosphatidylcholine (1-18:1, 2-16:1) <=> triglyceride (1-18:0, 2-18:1, 3-16:1) + 1-acylglycerophosphocholine (18:1)  (endoplasmic reticulum membrane)
   Genes: LRO1

1606. PC (1-18:0, 2-16:1) diacylglycerol (1-18:0, 2-18:1) acyltransferase, ER membrane (r_2998)
   diglyceride (1-18:0, 2-18:1) + phosphatidylcholine (1-18:0, 2-16:1) <=> triglyceride (1-18:0, 2-18:1, 3-16:1) + 1-acylglycerophosphocholine (18:0)  (endoplasmic reticulum membrane)
   Genes: LRO1

1607. PC (1-16:1, 2-16:1) diacylglycerol (1-18:0, 2-18:1) acyltransferase, ER membrane (r_2997)
   diglyceride (1-18:0, 2-18:1) + phosphatidylcholine (1-16:1, 2-16:1) <=> 1-acylglycerophosphocholine (16:1) + triglyceride (1-18:0, 2-18:1, 3-16:1)  (endoplasmic reticulum membrane)
   Genes: LRO1

1608. PC (1-16:0, 2-16:1) diacylglycerol (1-18:0, 2-18:1) acyltransferase, ER membrane (r_2996)
   diglyceride (1-18:0, 2-18:1) + phosphatidylcholine (1-16:0, 2-16:1) <=> 1-acylglycerophosphocholine (16:0) + triglyceride (1-18:0, 2-18:1, 3-16:1)  (endoplasmic reticulum membrane)
   Genes: LRO1

1609. LPC phospholipase B (16:0), ER membrane (r_3030)
   1-acylglycerophosphocholine (16:0) + H2O => palmitate + H+ + sn-glycero-3-phosphocholine  (endoplasmic reticulum membrane)
   Genes: NTE1

1610. fatty-acid--CoA ligase (hexadecanoate), ER membrane (r_2196)
   palmitate + coenzyme A + ATP <=> diphosphate + palmitoyl-CoA + AMP  (endoplasmic reticulum membrane)
   Genes: FAA1 or FAA4

1611. glycerol-3-phosphate acyltransferase (16:0), ER membrane (r_2308)
   palmitoyl-CoA + glycerol 3-phosphate => 1-acyl-sn-glycerol 3-phosphate (16:0) + coenzyme A  (endoplasmic reticulum membrane)
   Genes: SCT1 or GPT2

1612. 1-acyl-sn-glycerol-3-phosphate acyltransferase (1-16:0, 2-18:1), ER membrane (r_2333)
   oleoyl-CoA + 1-acyl-sn-glycerol 3-phosphate (16:0) => coenzyme A + phosphatidate (1-16:0, 2-18:1)  (endoplasmic reticulum membrane)
   Genes: SLC1 or ALE1

1613. CDP-diacylglycerol synthase (1-16:0, 2-18:1), ER membrane (r_2436)
   phosphatidate (1-16:0, 2-18:1) + H+ + CTP <=> diphosphate + CDP-diacylglycerol (1-16:0, 2-18:1)  (endoplasmic reticulum membrane)
   Genes: CDS1

1614. PI synthase (1-16:0, 2-18:1), ER membrane (r_2458)
   myo-inositol + CDP-diacylglycerol (1-16:0, 2-18:1) => 1-phosphatidyl-1D-myo-inositol (1-16:0, 2-18:1) + CMP + H+  (endoplasmic reticulum membrane)
   Genes: PIS1

1615. PS synthase (1-16:0, 2-18:1), ER membrane (r_2450)
   L-serine + CDP-diacylglycerol (1-16:0, 2-18:1) => phosphatidyl-L-serine (1-16:0, 2-18:1) + H+ + CMP  (endoplasmic reticulum membrane)
   Genes: CHO1

1616. isa phosphatidyl-L-serine for PS (1-16:0, 2-18:1) (r_3983)
   phosphatidyl-L-serine (1-16:0, 2-18:1) => phosphatidyl-L-serine  (endoplasmic reticulum membrane)

1617. PA phosphatase (1-16:0, 2-18:1), ER membrane (r_2345)
   phosphatidate (1-16:0, 2-18:1) + H2O => phosphate + diglyceride (1-16:0, 2-18:1)  (endoplasmic reticulum membrane)
   Genes: PAH1

1618. PE (1-18:0, 2-18:1) diacylglycerol (1-16:0, 2-18:1) acyltransferase, ER membrane (r_2922)
   diglyceride (1-16:0, 2-18:1) + phosphatidylethanolamine (1-18:0, 2-18:1) <=> 1-acylglycerophosphoethanolamine (18:0) + triglyceride (1-16:0, 2-18:1, 3-18:1)  (endoplasmic reticulum membrane)
   Genes: LRO1

1619. PE (1-16:1, 2-18:1) diacylglycerol (1-16:0, 2-18:1) acyltransferase, ER membrane (r_2921)
   phosphatidylethanolamine (1-16:1, 2-18:1) + diglyceride (1-16:0, 2-18:1) <=> triglyceride (1-16:0, 2-18:1, 3-18:1) + 1-acylglycerophosphoethanolamine (16:1)  (endoplasmic reticulum membrane)
   Genes: LRO1

1620. PE (1-16:0, 2-18:1) diacylglycerol (1-16:0, 2-18:1) acyltransferase, ER membrane (r_2920)
   diglyceride (1-16:0, 2-18:1) + phosphatidylethanolamine (1-16:0, 2-18:1) <=> triglyceride (1-16:0, 2-18:1, 3-18:1) + 1-acylglycerophosphoethanolamine (16:0)  (endoplasmic reticulum membrane)
   Genes: LRO1

1621. isa triglyceride for TAG (1-16:0, 2-18:1, 3-18:1) (r_4031)
   triglyceride (1-16:0, 2-18:1, 3-18:1) => triglyceride  (endoplasmic reticulum membrane)

1622. PC (1-18:0, 2-18:1) diacylglycerol (1-16:0, 2-18:1) acyltransferase, ER membrane (r_2986)
   diglyceride (1-16:0, 2-18:1) + phosphatidylcholine (1-18:0, 2-18:1) <=> 1-acylglycerophosphocholine (18:0) + triglyceride (1-16:0, 2-18:1, 3-18:1)  (endoplasmic reticulum membrane)
   Genes: LRO1

1623. PC (1-18:1, 2-18:1) diacylglycerol (1-16:0, 2-18:1) acyltransferase, ER membrane (r_2987)
   diglyceride (1-16:0, 2-18:1) + phosphatidylcholine (1-18:1, 2-18:1) <=> 1-acylglycerophosphocholine (18:1) + triglyceride (1-16:0, 2-18:1, 3-18:1)  (endoplasmic reticulum membrane)
   Genes: LRO1

1624. PE (1-18:1, 2-18:1) diacylglycerol (1-16:0, 2-18:1) acyltransferase, ER membrane (r_2923)
   diglyceride (1-16:0, 2-18:1) + phosphatidylethanolamine (1-18:1, 2-18:1) <=> triglyceride (1-16:0, 2-18:1, 3-18:1) + 1-acylglycerophosphoethanolamine (18:1)  (endoplasmic reticulum membrane)
   Genes: LRO1

1625. PC (1-16:0, 2-18:1) diacylglycerol (1-16:0, 2-18:1) acyltransferase, ER membrane (r_2984)
   diglyceride (1-16:0, 2-18:1) + phosphatidylcholine (1-16:0, 2-18:1) <=> 1-acylglycerophosphocholine (16:0) + triglyceride (1-16:0, 2-18:1, 3-18:1)  (endoplasmic reticulum membrane)
   Genes: LRO1

1626. PC (1-16:1, 2-18:1) diacylglycerol (1-16:0, 2-18:1) acyltransferase, ER membrane (r_2985)
   diglyceride (1-16:0, 2-18:1) + phosphatidylcholine (1-16:1, 2-18:1) <=> 1-acylglycerophosphocholine (16:1) + triglyceride (1-16:0, 2-18:1, 3-18:1)  (endoplasmic reticulum membrane)
   Genes: LRO1

1627. PC (1-16:1, 2-16:1) diacylglycerol (1-16:0, 2-18:1) acyltransferase, ER membrane (r_2981)
   diglyceride (1-16:0, 2-18:1) + phosphatidylcholine (1-16:1, 2-16:1) <=> 1-acylglycerophosphocholine (16:1) + triglyceride (1-16:0, 2-18:1, 3-16:1)  (endoplasmic reticulum membrane)
   Genes: LRO1

1628. PE (1-16:1, 2-16:1) diacylglycerol (1-16:0, 2-18:1) acyltransferase, ER membrane (r_2917)
   diglyceride (1-16:0, 2-18:1) + phosphatidylethanolamine (1-16:1, 2-16:1) <=> triglyceride (1-16:0, 2-18:1, 3-16:1) + 1-acylglycerophosphoethanolamine (16:1)  (endoplasmic reticulum membrane)
   Genes: LRO1

1629. PE (1-16:0, 2-16:1) diacylglycerol (1-16:0, 2-18:1) acyltransferase, ER membrane (r_2916)
   diglyceride (1-16:0, 2-18:1) + phosphatidylethanolamine (1-16:0, 2-16:1) <=> triglyceride (1-16:0, 2-18:1, 3-16:1) + 1-acylglycerophosphoethanolamine (16:0)  (endoplasmic reticulum membrane)
   Genes: LRO1

1630. PE (1-18:1, 2-16:1) diacylglycerol (1-16:0, 2-18:1) acyltransferase, ER membrane (r_2919)
   diglyceride (1-16:0, 2-18:1) + phosphatidylethanolamine (1-18:1, 2-16:1) <=> 1-acylglycerophosphoethanolamine (18:1) + triglyceride (1-16:0, 2-18:1, 3-16:1)  (endoplasmic reticulum membrane)
   Genes: LRO1

1631. PE (1-18:0, 2-16:1) diacylglycerol (1-16:0, 2-18:1) acyltransferase, ER membrane (r_2918)
   diglyceride (1-16:0, 2-18:1) + phosphatidylethanolamine (1-18:0, 2-16:1) <=> 1-acylglycerophosphoethanolamine (18:0) + triglyceride (1-16:0, 2-18:1, 3-16:1)  (endoplasmic reticulum membrane)
   Genes: LRO1

1632. isa triglyceride for TAG (1-16:0, 2-18:1, 3-16:1) (r_4015)
   triglyceride (1-16:0, 2-18:1, 3-16:1) => triglyceride  (endoplasmic reticulum membrane)

1633. PC (1-16:0, 2-16:1) diacylglycerol (1-16:0, 2-18:1) acyltransferase, ER membrane (r_2980)
   phosphatidylcholine (1-16:0, 2-16:1) + diglyceride (1-16:0, 2-18:1) <=> 1-acylglycerophosphocholine (16:0) + triglyceride (1-16:0, 2-18:1, 3-16:1)  (endoplasmic reticulum membrane)
   Genes: LRO1

1634. PC (1-18:0, 2-16:1) diacylglycerol (1-16:0, 2-18:1) acyltransferase, ER membrane (r_2982)
   diglyceride (1-16:0, 2-18:1) + phosphatidylcholine (1-18:0, 2-16:1) <=> 1-acylglycerophosphocholine (18:0) + triglyceride (1-16:0, 2-18:1, 3-16:1)  (endoplasmic reticulum membrane)
   Genes: LRO1

1635. PC (1-18:1, 2-16:1) diacylglycerol (1-16:0, 2-18:1) acyltransferase, ER membrane (r_2983)
   phosphatidylcholine (1-18:1, 2-16:1) + diglyceride (1-16:0, 2-18:1) <=> 1-acylglycerophosphocholine (18:1) + triglyceride (1-16:0, 2-18:1, 3-16:1)  (endoplasmic reticulum membrane)
   Genes: LRO1

1636. LPC phospholipase B (18:1), ER membrane (r_3033)
   1-acylglycerophosphocholine (18:1) + H2O => oleate + H+ + sn-glycero-3-phosphocholine  (endoplasmic reticulum membrane)
   Genes: NTE1

1637. fatty-acid--CoA ligase (octadecenoate), ER membrane (r_2199)
   coenzyme A + ATP + oleate <=> AMP + diphosphate + oleoyl-CoA  (endoplasmic reticulum membrane)
   Genes: FAA1 or FAA4

1638. dihydroxyacetone phosphate acyltransferase (18:1), ER membrane (r_2315)
   oleoyl-CoA + dihydroxyacetone phosphate => acylglycerone phosphate (18:1) + coenzyme A  (endoplasmic reticulum membrane)
   Genes: GPT2

1639. acyl dhap reductase (18:1), ER membrane (r_2327)
   acylglycerone phosphate (18:1) + H+ + NADPH => NADP(+) + 1-acyl-sn-glycerol 3-phosphate (18:1)  (endoplasmic reticulum membrane)
   Genes: AYR1

1640. 1-acyl-sn-glycerol-3-phosphate acyltransferase (1-18:1, 2-18:1), ER membrane (r_2339)
   oleoyl-CoA + 1-acyl-sn-glycerol 3-phosphate (18:1) => phosphatidate (1-18:1, 2-18:1) + coenzyme A  (endoplasmic reticulum membrane)
   Genes: SLC1 or ALE1

1641. CDP-diacylglycerol synthase (1-18:1, 2-18:1), ER membrane (r_2439)
   phosphatidate (1-18:1, 2-18:1) + H+ + CTP <=> diphosphate + CDP-diacylglycerol (1-18:1, 2-18:1)  (endoplasmic reticulum membrane)
   Genes: CDS1

1642. PS synthase (1-18:1, 2-18:1), ER membrane (r_2453)
   L-serine + CDP-diacylglycerol (1-18:1, 2-18:1) => H+ + CMP + phosphatidyl-L-serine (1-18:1, 2-18:1)  (endoplasmic reticulum membrane)
   Genes: CHO1

1643. isa phosphatidyl-L-serine for PS (1-18:1, 2-18:1) (r_3986)
   phosphatidyl-L-serine (1-18:1, 2-18:1) => phosphatidyl-L-serine  (endoplasmic reticulum membrane)

1644. PI synthase (1-18:1, 2-18:1), ER membrane (r_2461)
   myo-inositol + CDP-diacylglycerol (1-18:1, 2-18:1) => CMP + H+ + 1-phosphatidyl-1D-myo-inositol (1-18:1, 2-18:1)  (endoplasmic reticulum membrane)
   Genes: PIS1

1645. PA phosphatase (1-18:1, 2-18:1), ER membrane (r_2351)
   phosphatidate (1-18:1, 2-18:1) + H2O => diglyceride (1-18:1, 2-18:1) + phosphate  (endoplasmic reticulum membrane)
   Genes: PAH1

1646. ethanolaminephosphotransferase (1-18:1, 2-18:1), ER membrane (r_2527)
   CDP-ethanolamine + diglyceride (1-18:1, 2-18:1) => CMP + H+ + phosphatidylethanolamine (1-18:1, 2-18:1)  (endoplasmic reticulum membrane)
   Genes: EPT1

1647. PE methyltransferase (1-18:1, 2-18:1), ER membrane (r_2495)
   phosphatidylethanolamine (1-18:1, 2-18:1) + S-adenosyl-L-methionine => H+ + phosphatidyl-N-methylethanolamine (1-18:1, 2-18:1) + S-adenosyl-L-homocysteine  (endoplasmic reticulum membrane)
   Genes: CHO2 or OPI3

1648. phosphatidyl-N-methylethanolamine methyltransferase (1-18:1, 2-18:1), ER membrane (r_2503)
   phosphatidyl-N-methylethanolamine (1-18:1, 2-18:1) + S-adenosyl-L-methionine => phosphatidyl-N,N-dimethylethanolamine (1-18:1, 2-18:1) + H+ + S-adenosyl-L-homocysteine  (endoplasmic reticulum membrane)
   Genes: OPI3

1649. phosphatidyl-N,N-dimethylethanolamine methyltransferase (1-18:1, 2-18:1), ER membrane (r_2511)
   phosphatidyl-N,N-dimethylethanolamine (1-18:1, 2-18:1) + S-adenosyl-L-methionine => H+ + phosphatidylcholine (1-18:1, 2-18:1) + S-adenosyl-L-homocysteine  (endoplasmic reticulum membrane)
   Genes: OPI3

1650. isa phosphatidylcholine for PC (1-18:1, 2-18:1) (r_3995)
   phosphatidylcholine (1-18:1, 2-18:1) => phosphatidylcholine  (endoplasmic reticulum membrane)

1651. PC (1-18:1, 2-18:1) diacylglycerol (1-16:1, 2-16:1) acyltransferase, ER membrane (r_2963)
   diglyceride (1-16:1, 2-16:1) + phosphatidylcholine (1-18:1, 2-18:1) <=> 1-acylglycerophosphocholine (18:1) + triglyceride (1-16:1, 2-16:1, 3-18:1)  (endoplasmic reticulum membrane)
   Genes: LRO1

1652. PE (1-16:0, 2-18:1) diacylglycerol (1-16:1, 2-16:1) acyltransferase, ER membrane (r_2896)
   diglyceride (1-16:1, 2-16:1) + phosphatidylethanolamine (1-16:0, 2-18:1) <=> triglyceride (1-16:1, 2-16:1, 3-18:1) + 1-acylglycerophosphoethanolamine (16:0)  (endoplasmic reticulum membrane)
   Genes: LRO1

1653. PE (1-16:1, 2-18:1) diacylglycerol (1-16:1, 2-16:1) acyltransferase, ER membrane (r_2897)
   diglyceride (1-16:1, 2-16:1) + phosphatidylethanolamine (1-16:1, 2-18:1) <=> 1-acylglycerophosphoethanolamine (16:1) + triglyceride (1-16:1, 2-16:1, 3-18:1)  (endoplasmic reticulum membrane)
   Genes: LRO1

1654. PE (1-18:0, 2-18:1) diacylglycerol (1-16:1, 2-16:1) acyltransferase, ER membrane (r_2898)
   diglyceride (1-16:1, 2-16:1) + phosphatidylethanolamine (1-18:0, 2-18:1) <=> 1-acylglycerophosphoethanolamine (18:0) + triglyceride (1-16:1, 2-16:1, 3-18:1)  (endoplasmic reticulum membrane)
   Genes: LRO1

1655. PE (1-18:1, 2-18:1) diacylglycerol (1-16:1, 2-16:1) acyltransferase, ER membrane (r_2899)
   diglyceride (1-16:1, 2-16:1) + phosphatidylethanolamine (1-18:1, 2-18:1) <=> 1-acylglycerophosphoethanolamine (18:1) + triglyceride (1-16:1, 2-16:1, 3-18:1)  (endoplasmic reticulum membrane)
   Genes: LRO1

1656. PC (1-18:0, 2-18:1) diacylglycerol (1-16:1, 2-16:1) acyltransferase, ER membrane (r_2962)
   diglyceride (1-16:1, 2-16:1) + phosphatidylcholine (1-18:0, 2-18:1) <=> 1-acylglycerophosphocholine (18:0) + triglyceride (1-16:1, 2-16:1, 3-18:1)  (endoplasmic reticulum membrane)
   Genes: LRO1

1657. PC (1-16:0, 2-18:1) diacylglycerol (1-16:1, 2-16:1) acyltransferase, ER membrane (r_2960)
   diglyceride (1-16:1, 2-16:1) + phosphatidylcholine (1-16:0, 2-18:1) <=> 1-acylglycerophosphocholine (16:0) + triglyceride (1-16:1, 2-16:1, 3-18:1)  (endoplasmic reticulum membrane)
   Genes: LRO1

1658. PC (1-16:1, 2-18:1) diacylglycerol (1-16:1, 2-16:1) acyltransferase, ER membrane (r_2961)
   diglyceride (1-16:1, 2-16:1) + phosphatidylcholine (1-16:1, 2-18:1) <=> 1-acylglycerophosphocholine (16:1) + triglyceride (1-16:1, 2-16:1, 3-18:1)  (endoplasmic reticulum membrane)
   Genes: LRO1

1659. isa triglyceride for TAG (1-16:1, 2-16:1, 3-18:1) (r_4032)
   triglyceride (1-16:1, 2-16:1, 3-18:1) => triglyceride  (endoplasmic reticulum membrane)

1660. PC (1-16:1, 2-16:1) diacylglycerol (1-18:1, 2-18:1) acyltransferase, ER membrane (r_3005)
   diglyceride (1-18:1, 2-18:1) + phosphatidylcholine (1-16:1, 2-16:1) <=> triglyceride (1-18:1, 2-18:1, 3-16:1) + 1-acylglycerophosphocholine (16:1)  (endoplasmic reticulum membrane)
   Genes: LRO1

1661. isa triglyceride for TAG (1-18:1, 2-18:1, 3-16:1) (r_4021)
   triglyceride (1-18:1, 2-18:1, 3-16:1) => triglyceride  (endoplasmic reticulum membrane)